A KEGG organism pathway
Organism: Arthrobacter sp. FB24 (Prokaryotes > Bacteria > Actinomycetota > Arthrobacter)
Projected from a reference pathway through KEGG orthologs, so not all of it need apply to this organism.

[Reaction sequence 1 (genes listed for only part of it)]
Step 1: Palmitoyl-CoA => trans-Hexadec-2-enoyl-CoA. Palmitoyl-CoA + FAD <=> trans-Hexadec-2-enoyl-CoA + FADH2 (R01279, EC 1.3.3.6). Catalysed by acyl-CoA oxidase: Arth_2142.
Step 2: trans-Hexadec-2-enoyl-CoA <=> (S)-3-Hydroxyhexadecanoyl-CoA. (S)-3-Hydroxyhexadecanoyl-CoA <=> trans-Hexadec-2-enoyl-CoA + H2O (R04738, EC 4.2.1.17). Catalysed by enoyl-CoA hydratase: Arth_0423.
Step 3: (S)-3-Hydroxyhexadecanoyl-CoA <=> 3-Oxopalmitoyl-CoA. Reaction R04737. No gene is listed for this step.
Step 4: 3-Oxopalmitoyl-CoA <=> Tetradecanoyl-CoA + Acetyl-CoA. Tetradecanoyl-CoA + Acetyl-CoA <=> CoA + 3-Oxopalmitoyl-CoA (R03991, EC 2.3.1.16). Catalysed by acetyl-CoA acyltransferase: Arth_1655.
Step 5: Tetradecanoyl-CoA => trans-Tetradec-2-enoyl-CoA. Tetradecanoyl-CoA + FAD <=> trans-Tetradec-2-enoyl-CoA + FADH2 (R03990, EC 1.3.3.6). Catalysed by acyl-CoA oxidase: Arth_2142.
Step 6: trans-Tetradec-2-enoyl-CoA <=> (S)-3-Hydroxytetradecanoyl-CoA. (S)-3-Hydroxytetradecanoyl-CoA <=> trans-Tetradec-2-enoyl-CoA + H2O (R04740, EC 4.2.1.17). Catalysed by enoyl-CoA hydratase: Arth_0423.
Step 7: (S)-3-Hydroxytetradecanoyl-CoA <=> 3-Oxotetradecanoyl-CoA. Reaction R04739. No gene is listed for this step.
Step 8: 3-Oxotetradecanoyl-CoA <=> Lauroyl-CoA + Acetyl-CoA. Lauroyl-CoA + Acetyl-CoA <=> CoA + 3-Oxotetradecanoyl-CoA (R03858, EC 2.3.1.16). Catalysed by acetyl-CoA acyltransferase: Arth_1655.
Step 9: Lauroyl-CoA => 2-trans-Dodecenoyl-CoA. Lauroyl-CoA + FAD <=> 2-trans-Dodecenoyl-CoA + FADH2 (R03857, EC 1.3.3.6). Catalysed by acyl-CoA oxidase: Arth_2142.
Step 10: 2-trans-Dodecenoyl-CoA <=> (S)-3-Hydroxydodecanoyl-CoA. (S)-3-Hydroxydodecanoyl-CoA <=> 2-trans-Dodecenoyl-CoA + H2O (R04170, EC 4.2.1.17). Catalysed by enoyl-CoA hydratase: Arth_0423.
Step 11: (S)-3-Hydroxydodecanoyl-CoA <=> 3-Oxododecanoyl-CoA. Reaction R04741. No gene is listed for this step.
Step 12: 3-Oxododecanoyl-CoA <=> Decanoyl-CoA + Acetyl-CoA. Decanoyl-CoA + Acetyl-CoA <=> CoA + 3-Oxododecanoyl-CoA (R04742, EC 2.3.1.16). Catalysed by acetyl-CoA acyltransferase: Arth_1655.
Step 13: Decanoyl-CoA => trans-Dec-2-enoyl-CoA. Decanoyl-CoA + FAD <=> trans-Dec-2-enoyl-CoA + FADH2 (R04754, EC 1.3.3.6). Catalysed by acyl-CoA oxidase: Arth_2142.
Step 14: trans-Dec-2-enoyl-CoA <=> (S)-Hydroxydecanoyl-CoA. (S)-Hydroxydecanoyl-CoA <=> trans-Dec-2-enoyl-CoA + H2O (R04744, EC 4.2.1.17). Catalysed by enoyl-CoA hydratase: Arth_0423.
Step 15: (S)-Hydroxydecanoyl-CoA <=> 3-Oxodecanoyl-CoA. Reaction R04743. No gene is listed for this step.
Step 16: 3-Oxodecanoyl-CoA <=> Octanoyl-CoA + Acetyl-CoA. Octanoyl-CoA + Acetyl-CoA <=> CoA + 3-Oxodecanoyl-CoA (R03778, EC 2.3.1.16). Catalysed by acetyl-CoA acyltransferase: Arth_1655.
Step 17: Octanoyl-CoA => trans-Oct-2-enoyl-CoA. Octanoyl-CoA + FAD <=> trans-Oct-2-enoyl-CoA + FADH2 (R03777, EC 1.3.3.6). Catalysed by acyl-CoA oxidase: Arth_2142.
Step 18: trans-Oct-2-enoyl-CoA <=> (S)-3-Hydroxyoctanoyl-CoA. (S)-3-Hydroxyoctanoyl-CoA <=> trans-Oct-2-enoyl-CoA + H2O (R04746, EC 4.2.1.17). Catalysed by enoyl-CoA hydratase: Arth_0423.
Step 19: (S)-3-Hydroxyoctanoyl-CoA <=> 3-Oxooctanoyl-CoA. Reaction R04745. No gene is listed for this step.
Step 20: 3-Oxooctanoyl-CoA <=> Hexanoyl-CoA + Acetyl-CoA. Hexanoyl-CoA + Acetyl-CoA <=> CoA + 3-Oxooctanoyl-CoA (R04747, EC 2.3.1.16). Catalysed by acetyl-CoA acyltransferase: Arth_1655.
Step 21: Hexanoyl-CoA => trans-Hex-2-enoyl-CoA. Hexanoyl-CoA + FAD <=> trans-Hex-2-enoyl-CoA + FADH2 (R04751, EC 1.3.3.6). Catalysed by acyl-CoA oxidase: Arth_2142.
Step 22: trans-Hex-2-enoyl-CoA <=> (S)-Hydroxyhexanoyl-CoA. (S)-Hydroxyhexanoyl-CoA <=> trans-Hex-2-enoyl-CoA + H2O (R04749, EC 4.2.1.17). Catalysed by enoyl-CoA hydratase: Arth_0423.
Step 23: (S)-Hydroxyhexanoyl-CoA <=> 3-Oxohexanoyl-CoA. Reaction R04748. No gene is listed for this step.
Step 24: 3-Oxohexanoyl-CoA <=> Butanoyl-CoA + Acetyl-CoA. Acetyl-CoA + Butanoyl-CoA <=> CoA + 3-Oxohexanoyl-CoA (R01177, EC 2.3.1.16, 2.3.1.9). Catalysed by acetyl-CoA C-acetyltransferase: Arth_0489, Arth_1160, Arth_2110, Arth_2144, Arth_2986, Arth_3268, Arth_4073; acetyl-CoA acyltransferase: Arth_1655.
Step 25: Butanoyl-CoA <=> Crotonoyl-CoA. Butanoyl-CoA + FAD <=> FADH2 + Crotonoyl-CoA (R01175, EC 1.3.3.6). Catalysed by acyl-CoA oxidase: Arth_2142.
Step 26: Crotonoyl-CoA <=> (S)-3-Hydroxybutanoyl-CoA. (S)-3-Hydroxybutanoyl-CoA <=> Crotonoyl-CoA + H2O (R03026, EC 4.2.1.17). Catalysed by enoyl-CoA hydratase: Arth_0423.
Step 27: (S)-3-Hydroxybutanoyl-CoA <=> Acetoacetyl-CoA. Reaction R01975. No gene is listed for this step.
Step 28: Acetoacetyl-CoA <=> Acetyl-CoA. 2 Acetyl-CoA <=> CoA + Acetoacetyl-CoA (R00238, EC 2.3.1.16, 2.3.1.9). Catalysed by acetyl-CoA C-acetyltransferase: Arth_0489, Arth_1160, Arth_2110, Arth_2144, Arth_2986, Arth_3268, Arth_4073; acetyl-CoA acyltransferase: Arth_1655.

[Reaction sequence 2 (genes listed for only part of it)]
Step 1: Acetyl-CoA => Malonyl-CoA. ATP + Acetyl-CoA + HCO3- <=> ADP + Orthophosphate + Malonyl-CoA (R00742, EC 6.4.1.2). Catalysed by acetyl-CoA/propionyl-CoA/long-chain acyl-CoA carboxylase, biotin carboxylase, biotin carboxyl carrier protein: Arth_0096, Arth_1271, Arth_1386.
Step 2: Malonyl-CoA => Malonyl-[acyl-carrier protein]. Malonyl-CoA + Acyl-carrier protein <=> CoA + Malonyl-[acyl-carrier protein] (R01626, EC 2.3.1.39). Catalysed by [acyl-carrier-protein] S-malonyltransferase: Arth_2466.
Step 3: From the substrate of step 1: Acetyl-CoA => Acetyl-[acyl-carrier protein]. Reaction R01624. No gene is listed for this step.
Step 4: Acetyl-[acyl-carrier protein] + Malonyl-[acyl-carrier protein] => Acetoacetyl-[acp]. Acetyl-[acyl-carrier protein] + Malonyl-[acyl-carrier protein] <=> Acetoacetyl-[acp] + CO2 + Acyl-carrier protein (R04355, EC 2.3.1.179). Catalysed by 3-oxoacyl-[acyl-carrier-protein] synthase II: Arth_0304, Arth_2469.
  Alternative to steps 3-4: Acetyl-CoA + Malonyl-[acyl-carrier protein] => Acetoacetyl-[acp]. Acetyl-CoA + Malonyl-[acyl-carrier protein] <=> Acetoacetyl-[acp] + CoA + CO2 (R10707, EC 2.3.1.180). Catalysed by 3-oxoacyl-[acyl-carrier-protein] synthase III: Arth_2467.

[Further reactions]
  Acetoacetyl-[acp] => (3R)-3-Hydroxybutanoyl-[acyl-carrier protein]. (3R)-3-Hydroxybutanoyl-[acyl-carrier protein] + NADP+ <=> Acetoacetyl-[acp] + NADPH + H+ (R04533, EC 1.1.1.100). Catalysed by 3-oxoacyl-[acyl-carrier protein] reductase: Arth_1077, Arth_2119, Arth_2145, Arth_3056.
  Butyryl-[acp] + Malonyl-[acyl-carrier protein] => 3-Oxohexanoyl-[acp]. Butyryl-[acp] + Malonyl-[acyl-carrier protein] <=> 3-Oxohexanoyl-[acp] + CO2 + Acyl-carrier protein (R04952, EC 2.3.1.179). Catalysed by 3-oxoacyl-[acyl-carrier-protein] synthase II: Arth_0304, Arth_2469.
  3-Oxohexanoyl-[acp] => (3R)-3-Hydroxyhexanoyl-[acyl-carrier protein]. (3R)-3-Hydroxyhexanoyl-[acyl-carrier protein] + NADP+ <=> 3-Oxohexanoyl-[acp] + NADPH + H+ (R04953, EC 1.1.1.100). Catalysed by 3-oxoacyl-[acyl-carrier protein] reductase: Arth_1077, Arth_2119, Arth_2145, Arth_3056.
  Hexanoyl-[acp] + Malonyl-[acyl-carrier protein] => 3-Oxooctanoyl-[acp]. Hexanoyl-[acp] + Malonyl-[acyl-carrier protein] <=> 3-Oxooctanoyl-[acp] + CO2 + Acyl-carrier protein (R04957, EC 2.3.1.179). Catalysed by 3-oxoacyl-[acyl-carrier-protein] synthase II: Arth_0304, Arth_2469.
  3-Oxooctanoyl-[acp] => (3R)-3-Hydroxyoctanoyl-[acyl-carrier protein]. (3R)-3-Hydroxyoctanoyl-[acyl-carrier protein] + NADP+ <=> 3-Oxooctanoyl-[acp] + NADPH + H+ (R04536, EC 1.1.1.100). Catalysed by 3-oxoacyl-[acyl-carrier protein] reductase: Arth_1077, Arth_2119, Arth_2145, Arth_3056.
  Octanoyl-[acp] + Malonyl-[acyl-carrier protein] => 3-Oxodecanoyl-[acp]. Octanoyl-[acp] + Malonyl-[acyl-carrier protein] <=> 3-Oxodecanoyl-[acp] + CO2 + Acyl-carrier protein (R04960, EC 2.3.1.179). Catalysed by 3-oxoacyl-[acyl-carrier-protein] synthase II: Arth_0304, Arth_2469.
  3-Oxodecanoyl-[acp] => (3R)-3-Hydroxydecanoyl-[acyl-carrier protein]. (3R)-3-Hydroxydecanoyl-[acyl-carrier protein] + NADP+ <=> 3-Oxodecanoyl-[acp] + NADPH (R04534, EC 1.1.1.100). Catalysed by 3-oxoacyl-[acyl-carrier protein] reductase: Arth_1077, Arth_2119, Arth_2145, Arth_3056.
  Decanoyl-[acp] + Malonyl-[acyl-carrier protein] => 3-Oxododecanoyl-[acp]. Decanoyl-[acp] + Malonyl-[acyl-carrier protein] <=> 3-Oxododecanoyl-[acp] + CO2 + Acyl-carrier protein (R04963, EC 2.3.1.179). Catalysed by 3-oxoacyl-[acyl-carrier-protein] synthase II: Arth_0304, Arth_2469.
  3-Oxododecanoyl-[acp] => (3R)-3-Hydroxydodecanoyl-[acyl-carrier protein]. (3R)-3-Hydroxydodecanoyl-[acyl-carrier protein] + NADP+ <=> 3-Oxododecanoyl-[acp] + NADPH + H+ (R04964, EC 1.1.1.100). Catalysed by 3-oxoacyl-[acyl-carrier protein] reductase: Arth_1077, Arth_2119, Arth_2145, Arth_3056.
  Dodecanoyl-[acyl-carrier protein] + Malonyl-[acyl-carrier protein] => 3-Oxotetradecanoyl-[acp]. Dodecanoyl-[acyl-carrier protein] + Malonyl-[acyl-carrier protein] <=> 3-Oxotetradecanoyl-[acp] + CO2 + Acyl-carrier protein (R04726, EC 2.3.1.179). Catalysed by 3-oxoacyl-[acyl-carrier-protein] synthase II: Arth_0304, Arth_2469.
  3-Oxotetradecanoyl-[acp] => (3R)-3-Hydroxytetradecanoyl-[acyl-carrier protein]. (3R)-3-Hydroxytetradecanoyl-[acyl-carrier protein] + NADP+ <=> 3-Oxotetradecanoyl-[acp] + NADPH + H+ (R04566, EC 1.1.1.100). Catalysed by 3-oxoacyl-[acyl-carrier protein] reductase: Arth_1077, Arth_2119, Arth_2145, Arth_3056.
  Tetradecanoyl-[acp] + Malonyl-[acyl-carrier protein] => 3-Oxohexadecanoyl-[acp]. Tetradecanoyl-[acp] + Malonyl-[acyl-carrier protein] <=> 3-Oxohexadecanoyl-[acp] + CO2 + Acyl-carrier protein (R04968, EC 2.3.1.179). Catalysed by 3-oxoacyl-[acyl-carrier-protein] synthase II: Arth_0304, Arth_2469.
  3-Oxohexadecanoyl-[acp] => (3R)-3-Hydroxypalmitoyl-[acyl-carrier protein]. (3R)-3-Hydroxypalmitoyl-[acyl-carrier protein] + NADP+ <=> 3-Oxohexadecanoyl-[acp] + NADPH + H+ (R04543, EC 1.1.1.100). Catalysed by 3-oxoacyl-[acyl-carrier protein] reductase: Arth_1077, Arth_2119, Arth_2145, Arth_3056.
  (6Z,9Z,12Z,15Z,18Z,21Z)-Tetracosahexaenoyl-CoA => (2E,6Z,9Z,12Z,15Z,18Z,21Z)-Tetracosaheptaenoyl-CoA. (6Z,9Z,12Z,15Z,18Z,21Z)-Tetracosahexaenoyl-CoA + Oxygen <=> (2E,6Z,9Z,12Z,15Z,18Z,21Z)-Tetracosaheptaenoyl-CoA + Hydrogen peroxide (R07934, EC 1.3.3.6). Catalysed by acyl-CoA oxidase: Arth_2142.
  (6Z,9Z,12Z,15Z,18Z)-Tetracosapentaenoyl-CoA => (2E,6Z,9Z,12Z,15Z,18Z)-Tetracosahexaenoyl-CoA. (6Z,9Z,12Z,15Z,18Z)-Tetracosapentaenoyl-CoA + Oxygen <=> (2E,6Z,9Z,12Z,15Z,18Z)-Tetracosahexaenoyl-CoA + Hydrogen peroxide (R07950, EC 1.3.3.6). Catalysed by acyl-CoA oxidase: Arth_2142.
  Hexadecanoic acid => Palmitoyl-CoA. ATP + Hexadecanoic acid + CoA <=> AMP + Palmitoyl-CoA + Diphosphate (R01280, EC 6.2.1.3). Catalysed by long-chain-fatty-acid---CoA ligase: Arth_0944, Arth_1204, Arth_1547, Arth_3583.
  Hexadecanoyl-[acp] => 3-Oxostearoyl-[acp]. Hexadecanoyl-[acp] + Malonyl-[acyl-carrier protein] <=> 3-Oxostearoyl-[acp] + Acyl-carrier protein + CO2 (R07762, EC 2.3.1.179). Catalysed by 3-oxoacyl-[acyl-carrier-protein] synthase II: Arth_0304, Arth_2469.
  3-Oxostearoyl-[acp] => (3R)-3-Hydroxyoctadecanoyl-[acyl-carrier protein]. 3-Oxostearoyl-[acp] + NADPH + H+ <=> (3R)-3-Hydroxyoctadecanoyl-[acyl-carrier protein] + NADP+ (R07763, EC 1.1.1.100). Catalysed by 3-oxoacyl-[acyl-carrier protein] reductase: Arth_1077, Arth_2119, Arth_2145, Arth_3056.
  Links Stearoyl-CoA and Oleoyl-CoA. Stearoyl-CoA + NADPH + H+ + Oxygen <=> Oleoyl-CoA + NADP+ + 2 H2O (R12048, EC 1.14.19.-). Catalysed by NADPH-dependent stearoyl-CoA 9-desaturase: Arth_0195; stearoyl-CoA 9-desaturase NADPH oxidoreductase: Arth_0194.

The pathway described above: Fatty acid metabolism - Arthrobacter sp. FB24
KEGG pathway art01212
Class: Pathway map

[Modules complete in this genome]
  beta-Oxidation, acyl-CoA synthesis (M00086)
